Path2Models BMID000000141547: Porphyrin and chlorophyll metabolism
Organism: Bacillus subtilis subsp. subtilis str. RO-NN-1
18 reactions and 20 genes.
The model assigns no subsystems; reactions are grouped by the KEGG pathway of their KEGG reaction, so a group may be only a fragment of its pathway. Arrows are two-way because the pipeline did not curate directions.

1. protoheme IX farnesyltransferase (MNXR55622_i), EC 2.5.1.-
   H2O + heme b + Farnesyl diphosphate ⇌ diphosphate(3-) + ferroheme o  (intracellular)
   Genes: I33_1359 or I33_1671

2. R07412 (MNXR2936_i)
   ferroheme o ⇌ heme a  (intracellular)
   Genes: I33_1669

3. L-glutamate:tRNA(Glu) ligase (AMP-forming) (MNXR48752_i), EC 6.1.1.17, 6.1.1.24
   ATP + L-glutamate + tRNA(Glu) ⇌ diphosphate(3-) + AMP + L-glutamyl-tRNA(Glu)  (intracellular)
   Genes: I33_0122

4. L-glutamate-semialdehyde: NADP+ oxidoreductase(L-glutamyl-tRNA(Glu)-forming) (MNXR48203_i), EC 1.2.1.70
   H(+) + NADPH + L-glutamyl-tRNA(Glu) ⇌ (S)-4-amino-5-oxopentanoic acid zwitterion + NADP(+) + tRNA(Glu)  (intracellular)
   Genes: I33_2867

5. (S)-4-Amino-5-oxopentanoate 4,5-aminomutase (MNXR2422_i), EC 5.4.3.8
   5-aminolevulinate ⇌ (S)-4-amino-5-oxopentanoic acid zwitterion  (intracellular)
   Genes: I33_0974 or I33_2862

6. protoheme ferro-lyase (protoporphyrin-forming) (MNXR55401_i), EC 4.99.1.1
   2 H(+) + heme b ⇌ Fe(2+) + Protoporphyrin  (intracellular)
   Genes: I33_1145

7. S-Adenosyl-L-methionine:uroporphyrin-III C-methyltransferase (MNXR55914_i), EC 4.99.1.4
   H(+) + 2 H(+) + siroheme ⇌ Fe(2+) + sirohydrochlorin  (intracellular)
   Genes: I33_1749 or I33_1750

8. S-Adenosyl-L-methionine:uroporphyrin-III C-methyltransferase (MNXR32398_i), EC 1.3.1.76, 2.1.1.107
   H(+) + NADH(2-) + sirohydrochlorin ⇌ NAD(+) + dihydrosirohydrochlorin  (intracellular)
   Genes: I33_1750

9. S-adenosyl-L-methionine:uroporphyrin-III C-methyltransferase (MNXR32574_i), EC 2.1.1.107
   H(+) + 2 S-adenosyl-L-homocysteine + dihydrosirohydrochlorin ⇌ 2 S-adenosyl-L-methionine + uroporphyrinogen III(8-)  (intracellular)
   Genes: I33_0373 or I33_1748

10. coproporphyrinogen-III:S-adenosyl-L-methionine oxidoreductase(decarboxylating) (MNXR1273_i), EC 1.3.99.22
   2 CO(2) + 2 5'-deoxyadenosine + protoporphyrinogen(2-) + 2 L-methionine zwitterion ⇌ 2 S-adenosyl-L-methionine + coproporphyrinogen III(4-)  (intracellular)
   Genes: I33_1111 or I33_2634

11. Uroporphyrinogen-III carboxy-lyase (MNXR5288_i), EC 4.1.1.37
   4 H(+) + uroporphyrinogen III(8-) ⇌ 4 CO(2) + coproporphyrinogen III(4-)  (intracellular)
   Genes: I33_1143

12. Uroporphyrinogen I carboxy-lyase (MNXR5289_i), EC 4.1.1.37
   4 H(+) + uroporphyrinogen I ⇌ 4 CO(2) + coproporphyrinogen I  (intracellular)
   Genes: I33_1143

13. Coproporphyrinogen:oxygen oxidoreductase(decarboxylating) (MNXR1272_i), EC 1.3.3.3
   2 H(+) + dioxygen + coproporphyrinogen III(4-) ⇌ 2 CO(2) + 2 H2O + protoporphyrinogen(2-)  (intracellular)
   Genes: I33_1111 or I33_2634

14. protoporphyrinogen-IX:oxygen oxidoreductase (MNXR56673_i), EC 1.3.3.4
   3 hydrogen peroxide + Protoporphyrin ⇌ protoporphyrinogen(2-) + 3 dioxygen  (intracellular)
   Genes: I33_1146

15. protoporphyrinogen IX:menaquinone oxidoreductase (MNXR61165_i), EC 1.3.5.3
   Protoporphyrin + 3 Menaquinol ⇌ protoporphyrinogen(2-) + 3 Menaquinone  (intracellular)
   Genes: I33_1146

16. Hydroxymethylbilane hydro-lyase(cyclizing) (MNXR5287_i), EC 4.2.1.75
   H2O + uroporphyrinogen III(8-) ⇌ preuroporphyrinogen(8-)  (intracellular)
   Genes: I33_0373 or I33_1376 or I33_2864

17. porphobilinogen:(4-[2-carboxyethyl]-3-[carboxymethyl]pyrrol-2-yl)methyltransferase (hydrolysing) (MNXR2980_i), EC 2.5.1.61, 4.2.1.24, 4.3.1.8
   H2O + 4 porphobilinogen(1-) ⇌ 4 NH4(+) + preuroporphyrinogen(8-)  (intracellular)
   Genes: I33_2865

18. 5-aminolevulinate hydro-lyase (adding 5-aminolevulinate and cyclizing; porphobilinogen-forming) (MNXR4380_i), EC 4.2.1.24
   H(+) + 2 H2O + porphobilinogen(1-) ⇌ 2 5-aminolevulinate  (intracellular)
   Genes: I33_2863

Genes: I33_1111, I33_2634, I33_1359, I33_1671, I33_1145, I33_1146, I33_1143, I33_0373, I33_1376, I33_2864, I33_1748, I33_2865, I33_2863, I33_0974, I33_2862, I33_2867, I33_1749, I33_1750, I33_1669, I33_0122